Sphingolipid metabolism in Shigella sonnei 53G
Subsystem of Path2Models BMID000000140476, a genome-scale metabolic model of Shigella sonnei 53G. It holds 3 reactions and 2 genes.
The model assigns no subsystems; reactions are grouped by the KEGG pathway of their KEGG reaction, so a group may be only a fragment of its pathway. Arrows are two-way because the pipeline did not curate directions.

- H2O + lactosyl-N-acylsphingosine <=> D-galactosyl-N-acylsphingosine + D-galactopyranose in the intracellular. Digalactosylceramide galactohydrolase (EC 3.2.1.22), encoded by SSON53_24825.
- H2O + lactosyl-N-acylsphingosine <=> beta-D-glucosyl-(1<->1)-ceramide + D-galactopyranose in the intracellular. R06099 (EC 3.2.1.23), encoded by SSON53_01755.
- H(+) + UDP + lactosyl-N-acylsphingosine <=> beta-D-glucosyl-(1<->1)-ceramide + UDP-alpha-D-galactose in the intracellular. UDP-galactose:beta-D-glucosyl-(1<->1)-ceramide beta-1,4-galactosyltransferase (EC 2.4.1.274, 2.4.1.275), encoded by SSON53_01755.

Genes: SSON53_24825, SSON53_01755